Galactose metabolism in Yarrowia lipolytica
Subsystem of v4.1.2 (Halion1/dFBA-Y.lipo), a genome-scale metabolic model of Yarrowia lipolytica. It holds 13 reactions and 10 genes.

reaction | equation | compartment | EC | gene rule | PMID
y000458: galactokinase | ATP + D-galactose → ADP + alpha-D-galactose 1-phosphate + H+ | cytoplasm | 2.7.1.6 | YALI0C13090g | -
y000459: galactose-1-phosphate uridylyltransferase | alpha-D-galactose 1-phosphate + H+ + UTP → diphosphate + UDP-D-galactose | cytoplasm | 2.7.7.12 | YALI0F23947g | -
y001070: UDPglucose 4-epimerase | UDP-D-glucose ⇌ UDP-D-galactose | cytoplasm | 5.1.3.2, 5.1.3.3 | YALI0E26829g | -
y001071: UDPglucose--hexose-1-phosphate uridylyltransferase | alpha-D-galactose 1-phosphate + UDP-D-glucose ⇌ D-glucose 1-phosphate + UDP-D-galactose | cytoplasm | 2.7.7.12 | YALI0F23947g | -
y000888: phosphoglucomutase | D-glucose 6-phosphate ⇌ D-glucose 1-phosphate | cytoplasm | 5.4.2.2 | YALI0E02090g | 18042468, 8119301
y001084: UTP-glucose-1-phosphate uridylyltransferase | D-glucose 1-phosphate + H+ + UTP ⇌ diphosphate + UDP-D-glucose | cytoplasm | 2.7.7.9 | YALI0A02310g | 7588797
y000533: hexokinase (D-fructose:ATP) | ATP + D-fructose → ADP + D-fructose 6-phosphate + H+ | cytoplasm | 2.7.1.1 | YALI0B22308g | -
y000886: phosphofructokinase | ATP + D-fructose 6-phosphate → ADP + D-fructose 1,6-bisphosphate + H+ | cytoplasm | 2.7.1.11 | YALI0D16357g and YALI0D16357g | 3007939
y000534: hexokinase (D-glucose:ATP) | ATP + D-glucose → ADP + D-glucose 6-phosphate + H+ | cytoplasm | 2.7.1.1, 2.7.1.2 | YALI0B22308g or YALI0E15488g | 6394965
y000535: hexokinase (D-mannose:ATP) | ATP + D-mannose → ADP + D-mannose 6-phosphate + H+ | cytoplasm | 2.7.1.1 | YALI0B22308g | -
y000887: phosphofructokinase (s7p) | ATP + sedoheptulose 7-phosphate → ADP + H+ + sedoheptulose 1,7-bisphosphate | cytoplasm | 2.7.1.11 | YALI0D16357g and YALI0D16357g | -
y000907: phosphopentomutase | alpha-D-ribose 1-phosphate ⇌ ribose-5-phosphate | cytoplasm | 5.4.2.2, 5.4.2.7 | YALI0E02090g or YALI0E02244g | -
y001024: sucrose hydrolyzing enxyme | H2O + sucrose → D-fructose + D-glucose | extracellular | 3.2.1.26 | YALI0E26719g | -